# Cardiolipin Biosynthesis CL(18:0/20:3(11Z,14Z,17Z)/20:3(11Z,14Z,17Z)/16:1(9Z)) (SMP0332252)

Organism: Mus musculus
Category: Metabolite Pathway / Metabolic

## Summary
Cardiolipin (CL) is an important component of the inner mitochondrial membrane where it constitutes about 20% of the total lipid composition. It is essential for the optimal function of numerous enzymes that are involved in mitochondrial energy metabolism (Wikipedia). Cardiolipin biosynthesis occurs mainly in the mitochondria, but there also exists an alternative synthesis route for CDP-diacylglycerol that takes place in the endoplasmic reticulum. This second route may supplement this pathway. All membrane-localized enzymes are coloured dark green in the image. First, dihydroxyacetone phosphate (or glycerone phosphate) from glycolysis is used by the cytosolic enzyme glycerol-3-phosphate dehydrogenase [NAD(+)] to synthesize sn-glycerol 3-phosphate. Second, the mitochondrial outer membrane enzyme glycerol-3-phosphate acyltransferase esterifies an acyl-group to the sn-1 position of sn-glycerol 3-phosphate to form 1-acyl-sn-glycerol 3-phosphate (lysophosphatidic acid or LPA). Third, the enzyme 1-acyl-sn-glycerol-3-phosphate acyltransferase converts LPA into phosphatidic acid (PA or 1,2-diacyl-sn-glycerol 3-phosphate) by esterifying an acyl-group to the sn-2 position of the glycerol backbone. PA is then transferred to the inner mitochondrial membrane to continue cardiolipin synthesis. Fourth, magnesium-dependent phosphatidate cytidylyltransferase catalyzes the conversion of PA into CDP-diacylglycerol. Fifth, CDP-diacylglycerol--glycerol-3-phosphate 3-phosphatidyltransferase synthesizes phosphatidylglycerophosphate (PGP). Sixth, phosphatidylglycerophosphatase and protein-tyrosine phosphatase dephosphorylates PGP to form phosphatidylglycerol (PG). Last, cardiolipin synthase catalyzes the synthesis of cardiolipin by transferring a phosphatidyl group from a second CDP-diacylglycerol to PG. It requires a divalent metal cation cofactor.

## References
PMID 3027100, PMID 3755721, PMID 3015943, PMID 1721057, PMID 16682971, PMID 16141072